Pentose and glucuronate interconversions in Achromobacter
Subsystem of Bordetella_SEED_model (cristalzucsd/Achromobacter_xylosoxidans), a genome-scale metabolic model of Achromobacter. It holds 11 reactions and 20 genes.
The model file names no subsystems; reactions are grouped by the subsystem or pathway that their identifiers have in BiGG, VMH, KEGG or MetaCyc, so a group may be only a fragment of its pathway.

1. ATP:D-ribulose 5-phosphotransferase (rxn01114_c0), EC 2.7.1.16, 2.7.1.47
   ATP + D-Ribulose <=> ADP + H+ + D-Ribulose5-phosphate  (cytosol_0)
   Genes: fig|222.273.peg.3821

2. D xylose aldose ketose isomerase (rxn01044_c0), EC 5.3.1.5
   Xylose <=> D-Lyxulose  (cytosol_0)
   Genes: fig|222.273.peg.5352 or fig|222.273.peg.5270 or fig|222.273.peg.4342 or fig|222.273.peg.5269 or fig|222.273.peg.2960

3. ATP:D-xylulose 5-phosphotransferase (rxn01199_c0), EC 2.7.1.17
   ATP + D-Lyxulose <=> ADP + H+ + D-Xylulose5-phosphate  (cytosol_0)
   Genes: fig|222.273.peg.5512

4. UTP:alpha-D-glucose-1-phosphate uridylyltransferase (rxn00213_c0), EC 2.7.7.9
   UTP + Glucose-1-phosphate <=> PPi + UDP-glucose  (cytosol_0)
   Genes: fig|222.273.peg.1108 or fig|222.273.peg.2967

5. UDP glucose NAD plus 6 oxidoreductase (rxn00211_c0), EC 1.1.1.22
   H2O + 2 NAD + UDP-glucose <=> 2 NADH + 3 H+ + UDPglucuronate  (cytosol_0)
   Genes: fig|222.273.peg.3174 or fig|222.273.peg.272

6. D-Xylonate hydro-lyase (rxn01753_c0), EC 4.2.1.82
   D-Xylonate => H2O + 2-Dehydro-3-deoxy-D-xylonate  (cytosol_0)
   Genes: fig|222.273.peg.2172 or fig|222.273.peg.2172

7. D-Mannonate:NAD+ 5-oxidoreductase (rxn01775_c0), EC 1.1.1.57
   NAD + D-Mannonate <=> NADH + H+ + D-Fructuronate  (cytosol_0)
   Genes: fig|222.273.peg.5288 or fig|222.273.peg.552

8. L-Arabitol:NADP+ 1-oxidoreductase (rxn01291_c0), EC 1.1.1.21
   NADP + L-Lyxitol <=> NADPH + H+ + L-Arabinose  (cytosol_0)
   Genes: fig|222.273.peg.2259

9. L Arabinose aldose ketose isomerase (rxn01292_c0), EC 5.3.1.4
   L-Arabinose <=> L-Ribulose  (cytosol_0)
   Genes: fig|222.273.peg.5104 or fig|222.273.peg.2242 or fig|222.273.peg.4349

10. D-mannonate hydro-lyase (rxn03885_c0), EC 4.2.1.8
   D-Mannonate => H2O + 2-keto-3-deoxygluconate  (cytosol_0)
   Genes: fig|222.273.peg.551

11. L xylulose 1 phosphate glycolaldehyde lyase glycerone phosphate forming (rxn01308_c0), EC 4.1.2.19
   L-Xylulose 1-phosphate <=> Glycerone-phosphate + Glycolaldehyde  (cytosol_0)
   Genes: fig|222.273.peg.2973

Genes: fig|222.273.peg.3174, fig|222.273.peg.272, fig|222.273.peg.5512, fig|222.273.peg.3821, fig|222.273.peg.5104, fig|222.273.peg.2242, fig|222.273.peg.4349, fig|222.273.peg.5352, fig|222.273.peg.5270, fig|222.273.peg.4342, fig|222.273.peg.5269, fig|222.273.peg.2960, fig|222.273.peg.1108, fig|222.273.peg.2967, fig|222.273.peg.2172, fig|222.273.peg.5288, fig|222.273.peg.552, fig|222.273.peg.2259, fig|222.273.peg.551, fig|222.273.peg.2973